Bacillus subtilis subsp. subtilis str. 168 SEED model (ModelSEED/ProjectNotebooks): De Novo Purine Biosynthesis
Organism: Bacillus subtilis subsp. subtilis str. 168
12 reactions and 14 genes.

1. ATP:D-ribose-5-phosphate pyrophosphotransferase, EC 2.7.6.1
   ATP + ribose-5-phosphate <=> AMP + PRPP  (cytosol)
   Genes: peg.51

2. 5-Phosphoribosylamine:pyrophosphate phosphoribosyltransferase, EC 2.4.2.14
   H2O + L-Glutamine + PRPP => PPi + L-Glutamate + 5-Phosphoribosylamine  (cytosol)
   Genes: peg.650

3. 5-Phospho-D-ribosylamine:glycine ligase (ADP-forming), EC 6.3.4.13
   ATP + Glycine + 5-Phosphoribosylamine => ADP + Phosphate + H+ + GAR  (cytosol)
   Genes: peg.654

4. glycinamide ribonucleotide transformylase, EC 2.1.2.-
   ATP + Formate + GAR => ADP + Phosphate + H+ + N-Formyl-GAR  (cytosol)
   Genes: peg.224

5. 5'-Phosphoribosylformylglycinamide:L-glutamine amido-ligase, EC 6.3.5.3
   H2O + ATP + L-Glutamine + N-Formyl-GAR => ADP + Phosphate + L-Glutamate + H+ + 5'-Phosphoribosylformylglycinamidine  (cytosol)
   Genes: peg.647 and peg.648 and peg.649

6. 2-(Formamido)-N1-(5-phosphoribosyl)acetamidine cyclo-ligase, EC 6.3.3.1
   ATP + 5'-Phosphoribosylformylglycinamidine <=> ADP + Phosphate + H+ + AIR  (cytosol)
   Genes: peg.651

7. 10-Formyltetrahydrofolate:5'-phosphoribosylglycinamide, EC 2.1.2.2
   10-Formyltetrahydrofolate + GAR <=> H+ + Tetrahydrofolate + N-Formyl-GAR  (cytosol)
   Genes: peg.652

8. 10-Formyltetrahydrofolate:5'-phosphoribosyl-5-amino-4-, EC 2.1.2.3
   10-Formyltetrahydrofolate + AICAR <=> Tetrahydrofolate + FAICAR  (cytosol)
   Genes: peg.653

9. IMP 1,2-hydrolase (decyclizing), EC 3.5.4.10
   H2O + IMP <=> FAICAR  (cytosol)
   Genes: peg.653

10. 1-(5-Phospho-D-ribosyl)-5-amino-4-imidazolecarboxylate carboxy-lyase, EC 4.1.1.21
   H+ + 5'-Phosphoribosyl-4-carboxy-5-aminoimidazole => CO2 + AIR  (cytosol)
   Genes: peg.643 and peg.644

11. 1-(5-Phosphoribosyl)-5-amino-4-carboxyimidazole:L-aspartate ligase, EC 6.3.2.6
   ATP + L-Aspartate + 5'-Phosphoribosyl-4-carboxy-5-aminoimidazole => ADP + Phosphate + 2 H+ + SAICAR  (cytosol)
   Genes: peg.646

12. 1-(5'-Phosphoribosyl)-5-amino-4-(N-succinocarboxamide)-imidazole, EC 4.3.2.2
   SAICAR <=> Fumarate + AICAR  (cytosol)
   Genes: peg.645